Metabolic pathways - Gambusia affinis (western mosquitofish) (part 9 of 14)
KEGG pathway gaf01100
Organism: Gambusia affinis (western mosquitofish) (Eukaryotes > Animals > Fishes > other Teleostei)
Derived from the reference map by orthology, which does not show that the pathway is active here.

Further reactions:
  AMP <=> Adenosine. ATP + Adenosine <=> ADP + AMP (R00185, EC 2.7.1.20). Catalysed by adenosine kinase: adkb (122823740), 122842307.
  Adenosine <=> Adenine. Adenosine + Orthophosphate <=> Adenine + alpha-D-Ribose 1-phosphate (R01561, EC 2.4.2.1). Catalysed by purine-nucleoside phosphorylase: pnp5a, pnp4b, pnp4a, pnp6, 122840934; purine-nucleoside/S-methyl-5'-thioadenosine phosphorylase / adenosine deaminase: lacc1.
  AMP <=> Adenine. AMP + Diphosphate <=> Adenine + 5-Phospho-alpha-D-ribose 1-diphosphate (R00190, EC 2.4.2.7). Catalysed by adenine phosphoribosyltransferase: aprt (122842691).
  P1,P4-Bis(5'-adenosyl)tetraphosphate <=> ATP. P1,P4-Bis(5'-adenosyl)tetraphosphate + H2O <=> ATP + AMP (R00184, EC 3.6.1.17). Catalysed by bis(5'-nucleosidyl)-tetraphosphatase: nudt2 (122834419).
  ATP <=> AMP. ATP + H2O <=> AMP + Diphosphate (R00087, EC 3.6.1.9). Catalysed by ectonucleotide pyrophosphatase/phosphodiesterase family member 1/3: enpp1, 122844132.
  ATP <=> 3',5'-Cyclic AMP. ATP <=> 3',5'-Cyclic AMP + Diphosphate (R00089, EC 4.6.1.1). Catalysed by adenylate cyclase 1: 122838016, 122841230; adenylate cyclase 2: adcy2a, adcy2b; adenylate cyclase 3: 122825037, adcy3a; adenylate cyclase 5: adcy5; adenylate cyclase 6: 122837578, 122839097; adenylate cyclase 7: adcy7; adenylate cyclase 8: si:dkey-206f10.1, si:ch211-132f19.7, adcy8; adenylate cyclase 9: 122821683, adcy9a.
  3',5'-Cyclic AMP <=> AMP. 3',5'-Cyclic AMP + H2O <=> AMP (R00191, EC 3.1.4.17, 3.1.4.53). Catalysed by cAMP-specific phosphodiesterase 4: pde4a (122821540), pde4d (122828781), 122830383, pde4ba (122838938), 122839125, 122840621, 122841507; cGMP-inhibited 3',5'-cyclic phosphodiesterase B: pde3b; dual 3',5'-cyclic-AMP and -GMP phosphodiesterase 11: pde11al, pde11a; calcium/calmodulin-dependent 3',5'-cyclic nucleotide phosphodiesterase: 122834544, pde1a, pde1cb; cGMP-dependent 3',5'-cyclic phosphodiesterase: pde2a; high affinity cAMP-specific 3',5'-cyclic phosphodiesterase 7: pde7a (122824619), 122825264; high affinity cAMP-specific and IBMX-insensitive 3',5'-cyclic phosphodiesterase 8: pde8b (122819171), pde8a (122841126); cAMP and cAMP-inhibited cGMP 3',5'-cyclic phosphodiesterase 10: 122842754, 122842905; cGMP-inhibited 3',5'-cyclic phosphodiesterase A: 122832063, 122836242.
  dATP <=> dADP. dATP + Pyruvate <=> dADP + Phosphoenolpyruvate (R01138, EC 2.7.1.40). Catalysed by pyruvate kinase: pkma, pklr, pkmb.
  dADP <=> dAMP. ATP + dAMP <=> ADP + dADP (R01547, EC 2.7.4.3). Catalysed by adenylate kinase: ak1, 122824878, ak8, ak4, ak5, ak2, ak7b; adenylate kinase: ak6; adenylate/nucleoside-diphosphate kinase: ak9.
  dAMP <=> Deoxyadenosine. dAMP + H2O <=> Deoxyadenosine + Orthophosphate (R02088, EC 3.1.3.5, 3.1.3.89). Catalysed by 5'-nucleotidase: 122823749, 122825441, nt5c2b, 122835190, nt5c2a, nt5c1aa, 122846552, nt5c2l1; 5'-deoxynucleotidase: hddc2; 5'-nucleotidase: nt5e.
  Deoxyadenosine <=> Deoxyinosine. Deoxyadenosine + H2O <=> Deoxyinosine + Ammonia (R02556, EC 3.5.4.4). Catalysed by adenosine deaminase: ada; adenosine deaminase CECR1: ada2b, ada2a.
  Deoxyadenosine <=> Adenine. Deoxyadenosine + Orthophosphate <=> Adenine + 2-Deoxy-D-ribose 1-phosphate (R02557, EC 2.4.2.1). Catalysed by purine-nucleoside phosphorylase: pnp5a, pnp4b, pnp4a, pnp6, 122840934.
  dAMP <=> Deoxyadenosine. ATP + Deoxyadenosine <=> ADP + dAMP (R02089, EC 2.7.1.76). Catalysed by deoxycitidine/deoxyadenosine/deoxyguanosine kinase: dck, zgc:110540.
  Sulfite <=> Sulfate. Sulfite + Oxygen + H2O <=> Sulfate + Hydrogen peroxide (R00533, EC 1.8.3.1). Catalysed by sulfite oxidase: suox (122833532).
  Hydrogen sulfide <=> S-Sulfanylglutathione. Hydrogen sulfide + Glutathione + Quinone <=> S-Sulfanylglutathione + Hydroquinone (R11929, EC 1.8.5.8). Catalysed by eukaryotic sulfide quinone oxidoreductase: sqor (122835902).
  S-Sulfanylglutathione <=> Sulfite. S-Sulfanylglutathione + Oxygen + H2O <=> Glutathione + Sulfite (R08678, EC 1.13.11.18). Catalysed by sulfur dioxygenase: 122830758, ethe1 (122830762).
  Cob(I)yrinate a,c diamide <=> Adenosyl cobyrinate a,c diamide. Cob(I)yrinate a,c diamide + ATP <=> Adenosyl cobyrinate a,c diamide + Triphosphate (R05220, EC 2.5.1.17). Catalysed by cob(I)alamin adenosyltransferase: mmab.
  1-(5'-Phosphoribosyl)-5-amino-4-imidazolecarboxamide <=> 5-Amino-4-imidazolecarboxyamide. 1-(5'-Phosphoribosyl)-5-amino-4-imidazolecarboxamide + Diphosphate <=> 5-Amino-4-imidazolecarboxyamide + 5-Phospho-alpha-D-ribose 1-diphosphate (R04378, EC 2.4.2.7). Catalysed by adenine phosphoribosyltransferase: aprt.
  Hypoxanthine <=> Deoxyinosine. Deoxyinosine + Orthophosphate <=> Hypoxanthine + 2-Deoxy-D-ribose 1-phosphate (R02748, EC 2.4.2.1). Catalysed by purine-nucleoside phosphorylase: pnp5a, pnp4b, pnp4a, pnp6, 122840934.
  IMP <=> Hypoxanthine. IMP + Diphosphate <=> Hypoxanthine + 5-Phospho-alpha-D-ribose 1-diphosphate (R01132, EC 2.4.2.8). Catalysed by hypoxanthine phosphoribosyltransferase: hprt1l, hprt1.
  IMP <=> GMP. IMP + Ammonia + NADP+ <=> GMP + NADPH + H+ (R01134, EC 1.7.1.7). Catalysed by GMP reductase: gmpr2 (122820055), gmpr (122844218).
  Dimethylallyl diphosphate <=> tRNA containing 6-isopentenyladenosine. Dimethylallyl diphosphate + tRNA adenine <=> Diphosphate + tRNA containing 6-isopentenyladenosine (R01122, EC 2.5.1.75). Catalysed by tRNA dimethylallyltransferase: trit1 (122843934).
  3-Methyl-2-oxobutanoic acid <=> [Dihydrolipoyllysine-residue (2-methylpropanoyl)transferase] S-(2-methylpropanoyl)dihydrolipoyllysine. 3-Methyl-2-oxobutanoic acid + Enzyme N6-(lipoyl)lysine <=> [Dihydrolipoyllysine-residue (2-methylpropanoyl)transferase] S-(2-methylpropanoyl)dihydrolipoyllysine + CO2 (R01701, EC 1.2.4.4). Catalysed by 2-oxoisovalerate dehydrogenase E1 component subunit alpha: bckdha; 2-oxoisovalerate dehydrogenase E1 component subunit beta: bckdhb.
  2-Oxobutanoate <=> 2-(alpha-Hydroxypropyl)thiamine diphosphate. 2-Oxobutanoate + Thiamin diphosphate <=> 2-(alpha-Hydroxypropyl)thiamine diphosphate + CO2 (R10996, EC 1.2.4.4). Catalysed by 2-oxoisovalerate dehydrogenase E1 component subunit alpha: bckdha; 2-oxoisovalerate dehydrogenase E1 component subunit beta: bckdhb.
  2-(alpha-Hydroxypropyl)thiamine diphosphate <=> Enzyme N6-(S-propyldihydrolipoyl)lysine. 2-(alpha-Hydroxypropyl)thiamine diphosphate + Enzyme N6-(lipoyl)lysine <=> Enzyme N6-(S-propyldihydrolipoyl)lysine + Thiamin diphosphate (R10997, EC 1.2.4.4). Catalysed by 2-oxoisovalerate dehydrogenase E1 component subunit alpha: bckdha; 2-oxoisovalerate dehydrogenase E1 component subunit beta: bckdhb.
  (S)-3-Methyl-2-oxopentanoic acid <=> [Dihydrolipoyllysine-residue (2-methylpropanoyl)transferase] S-(2-methylbutanoyl)dihydrolipoyllysine. (S)-3-Methyl-2-oxopentanoic acid + Enzyme N6-(lipoyl)lysine <=> [Dihydrolipoyllysine-residue (2-methylpropanoyl)transferase] S-(2-methylbutanoyl)dihydrolipoyllysine + CO2 (R04225, EC 1.2.4.4). Catalysed by 2-oxoisovalerate dehydrogenase E1 component subunit alpha: bckdha; 2-oxoisovalerate dehydrogenase E1 component subunit beta: bckdhb.
  (S)-2-Methylbutanoyl-CoA <=> [Dihydrolipoyllysine-residue (2-methylpropanoyl)transferase] S-(2-methylbutanoyl)dihydrolipoyllysine. (S)-2-Methylbutanoyl-CoA + Enzyme N6-(dihydrolipoyl)lysine <=> CoA + [Dihydrolipoyllysine-residue (2-methylpropanoyl)transferase] S-(2-methylbutanoyl)dihydrolipoyllysine (R03174, EC 2.3.1.168). Catalysed by 2-oxoisovalerate dehydrogenase E2 component (dihydrolipoyl transacylase): dbt.
  D-Fructose <=> D-Fructose 6-phosphate. ATP + D-Fructose <=> ADP + D-Fructose 6-phosphate (R00760, EC 2.7.1.1). Catalysed by hexokinase: hk2, 122829199, 122842551, 122842563, 122845359, 122845360.
  D-Fructose <=> D-Fructose 1-phosphate. ATP + D-Fructose <=> ADP + D-Fructose 1-phosphate (R00866, EC 2.7.1.3). Catalysed by ketohexokinase: khk (122834661).
  D-Fructose 1-phosphate <=> Glycerone phosphate. D-Fructose 1-phosphate <=> Glycerone phosphate + D-Glyceraldehyde (R02568, EC 4.1.2.13). Catalysed by fructose-bisphosphate aldolase, class I: aldoab, aldoca, aldob, aldocb.
  alpha-D-Glucose <=> beta-D-Glucose (R01602, EC 5.1.3.3). Catalysed by aldose 1-epimerase: galm.
  beta-D-Glucose <=> beta-D-Glucose 6-phosphate. ATP + beta-D-Glucose <=> ADP + beta-D-Glucose 6-phosphate (R01600, EC 2.7.1.1, 2.7.1.2). Catalysed by hexokinase: hk2, 122829199, 122842551, 122842563, 122845359, 122845360; glucokinase: gck.
  beta-D-Glucose <=> beta-D-Glucose 6-phosphate. beta-D-Glucose + ADP <=> beta-D-Glucose 6-phosphate + AMP (R09086, EC 2.7.1.147). Catalysed by ADP-dependent glucokinase: adpgk, adpgk2.
  alpha-D-Glucose <=> Dextrin. Dextrin + H2O <=> D-Glucose + Dextrin (R01791, EC 3.2.1.3). Catalysed by maltase-glucoamylase: si (122833003).
  alpha-D-Glucose 6-phosphate <=> alpha-D-Glucose. alpha-D-Glucose 6-phosphate + H2O <=> alpha-D-Glucose + Orthophosphate (R01788, EC 3.1.3.9). Catalysed by glucose-6-phosphatase: g6pc1a.1 (122823073), g6pc1a.2 (122823075), g6pc3 (122823423), 122839921.
  (Man)1 (Ser/Thr)1 <=> (GlcNAc)1 (Man)1 (Ser/Thr)1. UDP-N-acetyl-D-glucosamine + G13027 <=> UDP + G13026 (R07619, EC 2.4.1.-). Catalysed by beta-1,2-N-acetylglucosaminyltransferase: pomgnt1 (122838062).
  (GlcNAc)1 (Man)1 (Ser/Thr)1 <=> (GlcNAc)2 (Man)1 (Ser/Thr)1. UDP-N-acetyl-D-glucosamine + G13026 <=> UDP + G13028 (R07621, EC 2.4.1.-). Catalysed by mannosyl alpha-1,6-glycoprotein beta-1,6-N-acetyl-glucosaminyltransferase, isozyme B: 122822311, 122830212.
  CTP <=> CMP. CTP + H2O <=> CMP + Diphosphate (R00515, EC 3.6.1.9, 3.6.1.-). Catalysed by ectonucleotide pyrophosphatase/phosphodiesterase family member 1/3: enpp1, 122844132; putative bifunctional nucleoside triphosphate pyrophosphatase / methyltransferase: asmtl (122839983).
  CMP <=> Cytidine. CMP + H2O <=> Cytidine + Orthophosphate (R00511, EC 3.1.3.5, 3.1.3.91). Catalysed by 5'-nucleotidase: 122823749, 122825441, nt5c2b, 122835190, nt5c2a, nt5c1aa, 122846552, nt5c2l1; 5'-nucleotidase: nt5e; 7-methylguanosine nucleotidase: 122821436, nt5c3a (122830816).
  Cytidine <=> Uridine. Cytidine + H2O <=> Uridine + Ammonia (R01878, EC 3.5.4.5). Catalysed by cytidine deaminase: zgc:103586 (122820097), cdab (122833647); cytidine deaminase: cdadc1 (122826859).
  Malonate <=> Malonyl-CoA. ATP + Malonate + CoA <=> AMP + Diphosphate + Malonyl-CoA (R12300, EC 6.2.1.76, 6.2.1.-). Catalysed by malonyl-CoA/methylmalonyl-CoA synthetase: acsf3.
  Uracil <=> Pseudouridine 5'-phosphate. Uracil + D-Ribose 5-phosphate <=> Pseudouridine 5'-phosphate + H2O (R01055, EC 4.2.1.70). Catalysed by pseudouridylate synthase / pseudouridine kinase: zgc:136858 (122835785).
  CMP <=> Cytidine. ATP + Cytidine <=> ADP + CMP (R00513, EC 2.7.1.48). Catalysed by uridine kinase: si:ch211-243j20.2 (122825203), uckl1b (122829860), uckl1a (122833389), uck2a (122839081), uck2b (122841589), uck1 (122846790).
  CMP <=> Cytidine. UTP + Cytidine <=> UDP + CMP (R00516). Catalysed by uridine kinase: si:ch211-243j20.2, uckl1b, uckl1a, uck2a, uck2b, uck1.
  CMP <=> Cytidine. GTP + Cytidine <=> GDP + CMP (R00517, EC 2.7.1.48). Catalysed by uridine kinase: si:ch211-243j20.2, uckl1b, uckl1a, uck2a, uck2b, uck1.
  CMP <=> Cytidine. dATP + Cytidine <=> dADP + CMP (R01548). Catalysed by uridine kinase: si:ch211-243j20.2, uckl1b, uckl1a, uck2a, uck2b, uck1.
  CMP <=> Cytidine. dGTP + Cytidine <=> dGDP + CMP (R02091). Catalysed by uridine kinase: si:ch211-243j20.2, uckl1b, uckl1a, uck2a, uck2b, uck1.
  CMP <=> Cytidine. dCTP + Cytidine <=> dCDP + CMP (R02371). Catalysed by uridine kinase: si:ch211-243j20.2, uckl1b, uckl1a, uck2a, uck2b, uck1.
  CMP <=> Cytidine. dUTP + Cytidine <=> dUDP + CMP (R02372). Catalysed by uridine kinase: si:ch211-243j20.2, uckl1b, uckl1a, uck2a, uck2b, uck1.
  CTP <=> CDP. CTP + H2O <=> CDP + Orthophosphate (R00569, EC 3.6.1.5). Catalysed by apyrase: entpd1, entpd3.
  CDP <=> CMP. ATP + CMP <=> ADP + CDP (R00512, EC 2.7.4.14). Catalysed by UMP-CMP kinase: cmpk1; UMP-CMP kinase 2, mitochondrial: cmpk2.
  CDP <=> CMP. CDP + H2O <=> CMP + Orthophosphate (R00514, EC 3.6.1.5). Catalysed by apyrase: entpd1, entpd3.
  dCTP <=> dCMP. dCTP + H2O <=> dCMP + Diphosphate (R01668, EC 3.6.1.12). Catalysed by dCTP diphosphatase: dctpp1 (122830392).
  UTP <=> UDP. UTP + H2O <=> UDP + Orthophosphate (R00159, EC 3.6.1.5). Catalysed by apyrase: entpd1, entpd3.
  dUDP <=> dUMP. ATP + dUMP <=> ADP + dUDP (R02098, EC 2.7.4.9). Catalysed by dTMP kinase: dtymk.
  dUMP <=> dCMP. dCMP + H2O <=> dUMP + Ammonia (R01663, EC 3.5.4.12). Catalysed by dCMP deaminase: 122829152, 122829153.
  L-Lysine + Biotin <=> Biocytin. Biocytin + H2O <=> Biotin + L-Lysine (R01077, EC 3.5.1.12). Catalysed by biotinidase: btd (122843529).
  D-Proline <=> 1-Pyrroline-2-carboxylate. D-Proline + Oxygen <=> 1-Pyrroline-2-carboxylate + Hydrogen peroxide (R02894, EC 1.4.3.3). Catalysed by D-amino-acid oxidase: 122828275.
  Cadaverine <=> 5-Aminopentanal. Cadaverine + H2O + Oxygen <=> 5-Aminopentanal + Ammonia + Hydrogen peroxide (R06740, EC 1.4.3.21). Catalysed by primary-amine oxidase: aoc2 (122821259).
  (S)-2,3,4,5-Tetrahydropyridine-2-carboxylate <=> L-Pipecolate. L-Pipecolate + Oxygen <=> (S)-2,3,4,5-Tetrahydropyridine-2-carboxylate + Hydrogen peroxide (R02204, EC 1.5.3.7). Catalysed by sarcosine oxidase / L-pipecolate oxidase: pipox.
  D-Serine <=> Pyruvate. D-Serine <=> Pyruvate + Ammonia (R00221, EC 4.3.1.18). Catalysed by D-serine ammonia-lyase: zgc:162816 (122840741).
  L-Serine <=> Dehydroalanine. L-Serine <=> Dehydroalanine + H2O (R00590, EC 4.3.1.17). Catalysed by L-serine/L-threonine ammonia-lyase: 122827865, sdsl.
  L-Serine <=> L-Cysteine. L-Serine + Hydrogen sulfide <=> L-Cysteine + H2O (R00891, EC 4.2.1.22). Catalysed by cystathionine beta-synthase: 122827278, cbsb.
  L-Serine <=> 5,10-Methylenetetrahydromethanopterin. L-Serine + 5,6,7,8-Tetrahydromethanopterin <=> 5,10-Methylenetetrahydromethanopterin + Glycine + H2O (R09099, EC 2.1.2.1). Catalysed by glycine hydroxymethyltransferase: shmt1, shmt2, 122839960.
  UDP-N-acetyl-alpha-D-glucosamine <=> Chitin. UDP-N-acetyl-alpha-D-glucosamine + Chitin <=> UDP + Chitin (R02335, EC 2.4.1.16). Catalysed by chitin synthase: chs1 (122842630), 122843222, 122843223, 122844036.
  Chitin <=> N-Acetyl-D-glucosamine. Chitin + H2O <=> N-Acetyl-D-glucosamine + Chitin (R01206, EC 3.2.1.14). Catalysed by chitinase: 122832416, 122832423, 122833686, chia.1 (122833687).
  N-Acetyl-D-glucosamine <=> N-Acetyl-D-mannosamine (R01207, EC 5.1.3.8). Catalysed by N-acylglucosamine 2-epimerase: 122846951.
  Chitin <=> Chitobiose. Chitin + H2O <=> Chitobiose + Chitin (R02334, EC 3.2.1.14). Catalysed by chitinase: 122832416, 122832423, 122833686, chia.1.
  Chitobiose <=> N-Acetyl-D-glucosamine. Chitobiose + H2O <=> 2 N-Acetyl-D-glucosamine (R00022, EC 3.2.1.52). Catalysed by hexosaminidase: hexb, hexa.
  Uroporphyrinogen I <=> Coproporphyrinogen I. Uroporphyrinogen I <=> Coproporphyrinogen I + 4 CO2 (R04972, EC 4.1.1.37). Catalysed by uroporphyrinogen decarboxylase: urod.
  Heme <=> Biliverdin. Heme + 3 [Reduced NADPH---hemoprotein reductase] + 3 Oxygen <=> Biliverdin + CO + Fe2+ + 3 [Oxidized NADPH---hemoprotein reductase] + 3 H2O (R00311, EC 1.14.14.18). Catalysed by heme oxygenase 1: hmox1a (122822104), 122829965; heme oxygenase 2: hmox2b (122821774), hmox2a (122829733).
  Heme <=> Cytochrome c. Cytochrome c <=> Apocytochrome c + Heme (R02480, EC 4.4.1.17). Catalysed by cytochrome c heme-lyase: 122823999.
  Heme <=> Heme O. Heme + H2O + trans,trans-Farnesyl diphosphate <=> Heme O + Diphosphate (R07411, EC 2.5.1.141). Catalysed by heme o synthase: cox10 (122823117).
  Heme O <=> Heme A. Heme O + H2O + 2 Acceptor <=> Heme A + 2 Reduced acceptor (R07412, EC 1.17.99.9). Catalysed by heme a synthase: cox15 (122842290).
  L-Proline <=> Hydroxyproline. L-Proline + 2-Oxoglutarate + Oxygen <=> Hydroxyproline + Succinate + CO2 (R01252, EC 1.14.11.2). Catalysed by prolyl 4-hydroxylase: 122823039, p4ha3 (122833096), p4ha1b (122842387), p4ha2 (122844661).
  Hydroxyproline <=> L-1-Pyrroline-3-hydroxy-5-carboxylate. Hydroxyproline + NAD+ <=> L-1-Pyrroline-3-hydroxy-5-carboxylate + NADH + H+ (R03291, EC 1.5.1.2). Catalysed by pyrroline-5-carboxylate reductase: pycr1a, pycr1b, pycr3.
  Hydroxyproline <=> L-1-Pyrroline-3-hydroxy-5-carboxylate. Hydroxyproline + NADP+ <=> L-1-Pyrroline-3-hydroxy-5-carboxylate + NADPH + H+ (R03293, EC 1.5.1.2). Catalysed by pyrroline-5-carboxylate reductase: pycr1a, pycr1b, pycr3.
  Hydroxyproline <=> L-1-Pyrroline-3-hydroxy-5-carboxylate. Hydroxyproline + Quinone <=> L-1-Pyrroline-3-hydroxy-5-carboxylate + Hydroquinone (R03295, EC 1.5.5.3). Catalysed by hydroxyproline dehydrogenase: prodh2 (122823377).
  alpha-D-Ribose 1-phosphate <=> D-Ribose 5-phosphate (R01057, EC 5.4.2.2, 5.4.2.7). Catalysed by phosphoglucomutase: pgm1, 122840969; phosphoglucomutase / phosphopentomutase: pgm2.
  UMP <=> UTP. UTP + H2O <=> UMP + Diphosphate (R00662, EC 3.6.1.9, 3.6.1.-). Catalysed by ectonucleotide pyrophosphatase/phosphodiesterase family member 1/3: enpp1, 122844132; putative bifunctional nucleoside triphosphate pyrophosphatase / methyltransferase: asmtl.
  UMP <=> Uridine. UMP + H2O <=> Uridine + Orthophosphate (R00963, EC 3.1.3.5). Catalysed by 5'-nucleotidase: 122823749, 122825441, nt5c2b, 122835190, nt5c2a, nt5c1aa, 122846552, nt5c2l1; 5'-nucleotidase: nt5e.
  UMP <=> Uridine. UTP + Uridine <=> UDP + UMP (R00967). Catalysed by uridine kinase: si:ch211-243j20.2, uckl1b, uckl1a, uck2a, uck2b, uck1.
  UMP <=> Uridine. GTP + Uridine <=> GDP + UMP (R00968, EC 2.7.1.48). Catalysed by uridine kinase: si:ch211-243j20.2, uckl1b, uckl1a, uck2a, uck2b, uck1.
  UMP <=> Uridine. ITP + Uridine <=> IDP + UMP (R00970). Catalysed by uridine kinase: si:ch211-243j20.2, uckl1b, uckl1a, uck2a, uck2b, uck1.
  UMP <=> Uridine. dGTP + Uridine <=> dGDP + UMP (R01880). Catalysed by uridine kinase: si:ch211-243j20.2, uckl1b, uckl1a, uck2a, uck2b, uck1.
  UMP <=> Uridine. dTTP + Uridine <=> dTDP + UMP (R02097). Catalysed by uridine kinase: si:ch211-243j20.2, uckl1b, uckl1a, uck2a, uck2b, uck1.
  UMP <=> Uridine. dCTP + Uridine <=> dCDP + UMP (R02327). Catalysed by uridine kinase: si:ch211-243j20.2, uckl1b, uckl1a, uck2a, uck2b, uck1.
  UMP <=> Uridine. dUTP + Uridine <=> dUDP + UMP (R02332). Catalysed by uridine kinase: si:ch211-243j20.2, uckl1b, uckl1a, uck2a, uck2b, uck1.
  Riboflavin <=> FMN. FMN + H2O <=> Riboflavin + Orthophosphate (R00548, EC 3.1.3.2). Catalysed by tartrate-resistant acid phosphatase type 5: acp5a (122829230); low molecular weight phosphotyrosine protein phosphatase: acp1; lysosomal acid phosphatase: acp2 (122827313).
  FAD <=> FMN. FAD + H2O <=> AMP + FMN (R00160, EC 3.6.1.9). Catalysed by ectonucleotide pyrophosphatase/phosphodiesterase family member 1/3: enpp1, 122844132.
  Thiamin diphosphate <=> Thiamin monophosphate. Thiamin diphosphate + H2O <=> Thiamin monophosphate + Orthophosphate (R00615, EC 3.6.1.15). Catalysed by nucleoside-triphosphatase: ntpcr.
  Thiamin diphosphate <=> Thiamin triphosphate. Thiamin triphosphate + H2O <=> Thiamin diphosphate + Orthophosphate (R00618, EC 3.6.1.28). Catalysed by thiamine-triphosphatase: thtpa (122824038).
  Thiamin diphosphate <=> Thiamin triphosphate. Thiamin diphosphate + ADP <=> Thiamin triphosphate + AMP (R11319, EC 2.7.4.3). Catalysed by adenylate kinase: ak1, 122824878, ak8, ak4, ak5, ak2, ak7b.
  1-Phosphatidyl-D-myo-inositol <=> Inositol 1-phosphate. 1-Phosphatidyl-D-myo-inositol + H2O <=> Inositol 1-phosphate + 1,2-Diacyl-sn-glycerol (R03332, EC 3.1.4.11, 4.6.1.13). Catalysed by phosphatidylinositol phospholipase C, gamma-1: plcg1, 122838256; 1-phosphatidylinositol phosphodiesterase: si:dkey-266f7.9 (122843109); phosphatidylinositol phospholipase C, delta: plcd3a, plcd3b, plcd1a, plcd4a, plcd4b, 122841488; phosphatidylinositol phospholipase C, beta: plcb3, 122825001, plcb1l, 122842723, plcb2; phosphatidylinositol phospholipase C, gamma-2: plcg2; phosphatidylinositol phospholipase C, epsilon: plce1; phosphatidylinositol phospholipase C, zeta: 122836213; phosphatidylinositol phospholipase C, eta: plch2a, plch1, plch2b.
  Inositol 1-phosphate <=> myo-Inositol. Inositol 1-phosphate + H2O <=> myo-Inositol + Orthophosphate (R01185, EC 3.1.3.25). Catalysed by myo-inositol-1(or 4)-monophosphatase: impa2, 122823994, impa1.
  myo-Inositol + CDP-diacylglycerol <=> 1-Phosphatidyl-D-myo-inositol. CDP-diacylglycerol + myo-Inositol <=> CMP + 1-Phosphatidyl-D-myo-inositol (R01802, EC 2.7.8.11). Catalysed by CDP-diacylglycerol--inositol 3-phosphatidyltransferase: cdipt (122821647).
  1-Phosphatidyl-D-myo-inositol <=> 1-Phosphatidyl-1D-myo-inositol 3-phosphate. ATP + 1-Phosphatidyl-D-myo-inositol <=> ADP + 1-Phosphatidyl-1D-myo-inositol 3-phosphate (R03362, EC 2.7.1.137, 2.7.1.154). Catalysed by phosphatidylinositol 3-kinase: pik3c3 (122820367); phosphatidylinositol-4-phosphate 3-kinase: pik3c2b (122834523), pik3c2a (122835590), pik3c2g (122836211).
  1-Phosphatidyl-D-myo-inositol <=> 1-Phosphatidyl-1D-myo-inositol 3-phosphate. 1-Phosphatidyl-1D-myo-inositol 3-phosphate + H2O <=> 1-Phosphatidyl-D-myo-inositol + Orthophosphate (R03363, EC 3.1.3.64, 3.1.3.67). Catalysed by myotubularin: mtm1 (122820474); phosphatidylinositol-3,4,5-trisphosphate 3-phosphatase and dual-specificity protein phosphatase PTEN: ptenb (122822910), ptena (122842974).
  1-Phosphatidyl-D-myo-inositol <=> 1-Phosphatidyl-1D-myo-inositol 4-phosphate. 1-Phosphatidyl-1D-myo-inositol 4-phosphate + H2O <=> 1-Phosphatidyl-D-myo-inositol + Orthophosphate (R11680, EC 3.1.3.-). Catalysed by phosphatidylinositol 4-phosphatase: sacm1lb (122830669), sacm1la (122843984); phosphatidylinositol 4-phosphatase: inpp5f (122842263).
  1-Phosphatidyl-1D-myo-inositol 4-phosphate <=> 1-Phosphatidyl-D-myo-inositol 4,5-bisphosphate. 1-Phosphatidyl-D-myo-inositol 4,5-bisphosphate + H2O <=> 1-Phosphatidyl-1D-myo-inositol 4-phosphate + Orthophosphate (R04404, EC 3.1.3.36). Catalysed by inositol polyphosphate 5-phosphatase INPP5B/F: inpp5b (122831665), ocrl (122837497); inositol polyphosphate 5-phosphatase INPP5E: inpp5e (122828470); synaptojanin: synj1 (122844485).
  1-Phosphatidyl-1D-myo-inositol 4-phosphate <=> 1-Phosphatidyl-1D-myo-inositol 3,4-bisphosphate. ATP + 1-Phosphatidyl-1D-myo-inositol 4-phosphate <=> ADP + 1-Phosphatidyl-1D-myo-inositol 3,4-bisphosphate (R05795, EC 2.7.1.154). Catalysed by phosphatidylinositol-4-phosphate 3-kinase: pik3c2b, pik3c2a, pik3c2g.
  1-Phosphatidyl-1D-myo-inositol 3,4-bisphosphate <=> 1-Phosphatidyl-1D-myo-inositol 3-phosphate. 1-Phosphatidyl-1D-myo-inositol 3,4-bisphosphate + H2O <=> 1-Phosphatidyl-1D-myo-inositol 3-phosphate + Orthophosphate (R07299, EC 3.1.3.66). Catalysed by inositol polyphosphate-4-phosphatase: 122827369, inpp4b, inpp4aa.
  (GlcN)1 (Ino(acyl)-P)1 (Man)4 (EtN)1 (P)1 <=> (GlcN)1 (Ino(acyl)-P)1 (Man)4 (EtN)2 (P)2. Phosphatidylethanolamine + G00140 <=> 1,2-Diacyl-sn-glycerol + G00141 (R05923, EC 2.7.-.-). Catalysed by GPI ethanolamine phosphate transferase 2/3 subunit F: pigf; GPI ethanolamine phosphate transferase 3 subunit O: pigo.
  (GlcN)1 (Ino(acyl)-P)1 (Man)4 (EtN)2 (P)2 <=> (GlcN)1 (Ino(acyl)-P)1 (Man)4 (EtN)3 (P)3. Phosphatidylethanolamine + G00141 <=> 1,2-Diacyl-sn-glycerol + G00151 (R05924, EC 2.7.-.-). Catalysed by GPI ethanolamine phosphate transferase 2/3 subunit F: pigf; ethanolamine phosphate transferase 2 subunit G: pigg.
  Menaquinone <=> Menaquinol. Menaquinone + H+ + NADH <=> Menaquinol + NAD+ (R02964, EC 1.6.5.2). Catalysed by NAD(P)H dehydrogenase (quinone): nqo1 (122823904), 122839434, 122840065.
  2-Polyprenyl-6-methoxyphenol <=> 2-Polyprenyl-6-methoxy-1,4-benzoquinone. 2-Polyprenyl-6-methoxyphenol + Oxygen <=> 2-Polyprenyl-6-methoxy-1,4-benzoquinone + H2O (R08773, EC 1.14.13.-). Catalysed by 4-hydroxy-3-polyprenylbenzoate 5-hydroxylase / 2-methoxy-6-polyprenylphenol 4-hydroxylase: coq6.
  2-Polyprenyl-6-methoxy-1,4-benzoquinone <=> 2-Polyprenyl-3-methyl-6-methoxy-1,4-benzoquinone. 2-Polyprenyl-6-methoxy-1,4-benzoquinone + S-Adenosyl-L-methionine <=> 2-Polyprenyl-3-methyl-6-methoxy-1,4-benzoquinone + S-Adenosyl-L-homocysteine (R08774). Catalysed by 2-methoxy-6-polyprenyl-1,4-benzoquinol methylase: coq5.
  2-Polyprenyl-3-methyl-6-methoxy-1,4-benzoquinone <=> 2-Polyprenyl-3-methyl-5-hydroxy-6-methoxy-1,4-benzoquinone. 2-Polyprenyl-3-methyl-6-methoxy-1,4-benzoquinone + Reduced acceptor + Oxygen <=> 2-Polyprenyl-3-methyl-5-hydroxy-6-methoxy-1,4-benzoquinone + Acceptor + H2O (R08775, EC 1.14.13.-). Catalysed by 3-demethoxyubiquinol 3-hydroxylase: coq7.
  L-Homocysteine <=> L-Methionine. S-Methyl-L-methionine + L-Homocysteine <=> 2 L-Methionine (R11063, EC 2.1.1.10). Catalysed by homocysteine S-methyltransferase: zgc:172121 (122838295).
  UDP-glucose <=> D-Glucose 1-phosphate. UDP-glucose + H2O <=> UMP + D-Glucose 1-phosphate (R00287, EC 3.6.1.9). Catalysed by ectonucleotide pyrophosphatase/phosphodiesterase family member 1/3: enpp1, 122844132.
  Sucrose <=> D-Glucose + D-Fructose. Sucrose + H2O <=> D-Fructose + D-Glucose (R00801, EC 3.2.1.20). Catalysed by maltase-glucoamylase: si; lysosomal alpha-glucosidase: gaa (122822509), gaa2 (122830355); neutral alpha-glucosidase C: ganc (122846080).
  D-Glucose 1-phosphate <=> alpha-D-Glucose 1,6-bisphosphate. 3-Phospho-D-glyceroyl phosphate + D-Glucose 1-phosphate <=> 3-Phospho-D-glycerate + alpha-D-Glucose 1,6-bisphosphate (R01660, EC 2.7.1.106). Catalysed by glucose-1,6-bisphosphate synthase: pgm2l1 (122832789).
  alpha,alpha-Trehalose <=> D-Glucose. alpha,alpha-Trehalose + H2O <=> 2 D-Glucose (R00010, EC 3.2.1.28). Catalysed by alpha,alpha-trehalase: treh (122832073).
  Cellobiose <=> D-Glucose. Cellobiose + H2O <=> 2 D-Glucose (R00306, EC 3.2.1.21). Catalysed by beta-glucosidase: gba3.
  Cellodextrin <=> Cellobiose. Cellodextrin + (n-2) H2O <=> (n-2) D-Glucose + Cellobiose (R02887, EC 3.2.1.21). Catalysed by beta-glucosidase: gba3.
  beta-D-Glucoside <=> D-Glucose. beta-D-Glucoside + H2O <=> D-Glucose + ROH (R03527, EC 3.2.1.21). Catalysed by beta-glucosidase: gba3.
  UDP-glucuronate <=> D-Glucuronate. UDP-glucuronate + H2O <=> UDP + D-Glucuronate (R08615, EC 2.4.1.17). Catalysed by glucuronosyltransferase: 122819230, 122820200, 122820244, 122820248, 122820249, 122822693, 122828512, 122828513, 122828514, 122828692, 122828693, 122828695, 122828696, 122835323, 122839567, 122839568, 122840734, 122844497, 122844498, 122844500, 122844520, 122844659, 122844675, 122844679.
  D-Glucuronolactone <=> D-Glucarate. D-Glucuronolactone + NAD+ + 2 H2O <=> D-Glucarate + NADH + H+ (R02957, EC 1.2.1.3). Catalysed by aldehyde dehydrogenase (NAD+): aldh16a1, 122830675, 122833113, aldh3a2b; aldehyde dehydrogenase family 9 member A1: aldh9a1a.1, aldh9a1b; aldehyde dehydrogenase family 7 member A1: aldh7a1.
  L-Arabitol <=> L-Arabinose. L-Arabitol + NAD+ <=> L-Arabinose + NADH + H+ (R01758, EC 1.1.1.21). Catalysed by aldehyde reductase: 122826708.
  L-Arabitol <=> L-Arabinose. L-Arabitol + NADP+ <=> L-Arabinose + NADPH + H+ (R01759, EC 1.1.1.21). Catalysed by aldehyde reductase: 122826708.
  (GlcNAc)3 (Man)3 (Asn)1 <=> (GlcNAc)3 (LFuc)1 (Man)3 (Asn)1. GDP-L-fucose + G00014 <=> GDP + G10770 (R09319, EC 2.4.1.68). Catalysed by glycoprotein 6-alpha-L-fucosyltransferase: fut8b.
  (Gal)1 (GlcNAc)3 (LFuc)1 (Man)3 (Asn)1 <=> (Gal)1 (GlcNAc)2 (LFuc)1 (Man)3 (Asn)1. G13057 + H2O <=> N-Acetyl-D-glucosamine + G13058 (R09323, EC 3.2.1.52). Catalysed by hexosaminidase: hexd (122822969).
  Indole-3-acetaldehyde <=> Indole-3-acetate. Indole-3-acetaldehyde + NAD+ + H2O <=> Indole-3-acetate + NADH + H+ (R02678, EC 1.2.1.3). Catalysed by aldehyde dehydrogenase (NAD+): aldh16a1, 122830675, 122833113, aldh3a2b; aldehyde dehydrogenase family 9 member A1: aldh9a1a.1, aldh9a1b; aldehyde dehydrogenase family 7 member A1: aldh7a1.
  L-Tryptophan <=> Indolepyruvate. L-Tryptophan + H2O + Oxygen <=> Indolepyruvate + Ammonia + Hydrogen peroxide (R00677, EC 1.4.3.2). Catalysed by L-amino-acid oxidase: 122820715, 122820716, 122820989, 122820990, il4i1.
  3,4-Dihydroxyphenylacetaldehyde <=> 3,4-Dihydroxyphenylacetate. 3,4-Dihydroxyphenylacetaldehyde + NAD+ + H2O <=> 3,4-Dihydroxyphenylacetate + NADH + H+ (R03300, EC 1.2.1.5). Catalysed by aldehyde dehydrogenase (NAD(P)+): aldh3b1, aldh3b4.
